ultra-long-chain fatty acid biosynthesis in an organism or community that the file does not name
Subsystem of Mergem of draft translated to metanetx (mergem v1.1.0) (natJimenez/eukaryo_methods), a genome-scale metabolic model of an organism or community that the file does not name. It holds 20 reactions and 17 genes.
The model file names no subsystems; reactions are grouped by the subsystem or pathway that their identifiers have in BiGG, VMH, KEGG or MetaCyc, so a group may be only a fragment of its pathway.

1. 3-oxooctacosanoyl-CoA synthase
   malonyl-CoA + cerotoyl-CoA + H+ => 3-oxooctacosanoyl-CoA + CO2 + CoA  (cytosol)
   Genes: gp_EGW__ZERO____EIGHT____ONE____TWO____TWO______FOUR____SIX______ONE__ or gp_EGV__NINE____FIVE____ZERO____FOUR____EIGHT______FOUR____SIX______ONE__ or gp_EGV__NINE____EIGHT____TWO____FOUR____NINE______FOUR____SIX______ONE__ or gp_EGW__ZERO____SEVEN____SIX____THREE____SEVEN______FOUR____SIX______ONE__ or gp_EGV__NINE____TWO____ZERO____FIVE____THREE______FOUR____SIX______ONE__ or gp_EGW__ZERO____FIVE____ZERO____SEVEN____THREE______FOUR____SIX______ONE__ or gp_EGW__ONE____ZERO____FOUR____ONE____ZERO______FOUR____SIX______ONE__

2. 3-oxooctacosanoyl-CoA reductase
   3-oxooctacosanoyl-CoA + NADPH + H+ => (3R)-3-hydroxyoctacosanoyl-CoA + NADP+  (cytosol)
   Genes: gp_EGW__ONE____THREE____ONE____ONE____FOUR______FOUR____SIX______ONE__ or gp_EGV__NINE____FOUR____ONE____TWO____FIVE______FOUR____SIX______ONE__

3. RXN-20334
   (3R)-3-hydroxyoctacosanoyl-CoA => trans-octacos-2-enoyl-CoA + H2O  (cytosol)
   Genes: gp_EGW__ONE____ZERO____NINE____SEVEN____FOUR______FOUR____SIX______ONE__ or gp_EGV__NINE____FIVE____EIGHT____EIGHT____SEVEN______FOUR____SIX______ONE__ or gp_EGW__ZERO____TWO____ZERO____FIVE____THREE______FOUR____SIX______ONE__ or gp_EGV__NINE____SIX____FOUR____ONE____ZERO______FOUR____SIX______ONE__

4. trans-octacos-2-enoyl-CoA reductase
   trans-octacos-2-enoyl-CoA + NADPH + H+ => octacosanoyl-CoA + NADP+  (cytosol)
   Genes: gp_EGW__ZERO____SIX____EIGHT____ONE____ZERO______FOUR____SIX______ONE__ or gp_EGW__ZERO____THREE____TWO____NINE____SEVEN______FOUR____SIX______ONE__ or gp_EGV__NINE____FOUR____FOUR____ONE____TWO______FOUR____SIX______ONE__ or gp_EGW__ZERO____ZERO____SIX____FIVE____EIGHT______FOUR____SIX______ONE__

5. 3-oxotriacontanoyl-CoA synthase
   malonyl-CoA + octacosanoyl-CoA + H+ => 3-oxotriacontanoyl-CoA + CO2 + CoA  (cytosol)
   Genes: gp_EGW__ZERO____EIGHT____ONE____TWO____TWO______FOUR____SIX______ONE__ or gp_EGV__NINE____FIVE____ZERO____FOUR____EIGHT______FOUR____SIX______ONE__ or gp_EGV__NINE____EIGHT____TWO____FOUR____NINE______FOUR____SIX______ONE__ or gp_EGW__ZERO____SEVEN____SIX____THREE____SEVEN______FOUR____SIX______ONE__ or gp_EGV__NINE____TWO____ZERO____FIVE____THREE______FOUR____SIX______ONE__ or gp_EGW__ZERO____FIVE____ZERO____SEVEN____THREE______FOUR____SIX______ONE__ or gp_EGW__ONE____ZERO____FOUR____ONE____ZERO______FOUR____SIX______ONE__

6. 3-oxotriacontanoyl-CoA reductase
   3-oxotriacontanoyl-CoA + NADPH + H+ => (3R)-3-hydroxytriacontanoyl-CoA + NADP+  (cytosol)
   Genes: gp_EGV__NINE____FOUR____ONE____TWO____FIVE______FOUR____SIX______ONE__ or gp_EGW__ONE____THREE____ONE____ONE____FOUR______FOUR____SIX______ONE__

7. RXN-20338
   (3R)-3-hydroxytriacontanoyl-CoA => trans-triaconta-2-enoyl-CoA + H2O  (cytosol)
   Genes: gp_EGV__NINE____FIVE____EIGHT____EIGHT____SEVEN______FOUR____SIX______ONE__ or gp_EGW__ONE____ZERO____NINE____SEVEN____FOUR______FOUR____SIX______ONE__ or gp_EGW__ZERO____TWO____ZERO____FIVE____THREE______FOUR____SIX______ONE__ or gp_EGV__NINE____SIX____FOUR____ONE____ZERO______FOUR____SIX______ONE__

8. RXN-20339
   trans-triaconta-2-enoyl-CoA + NADPH + H+ => triacontanoyl-CoA + NADP+  (cytosol)
   Genes: gp_EGW__ZERO____SIX____EIGHT____ONE____ZERO______FOUR____SIX______ONE__ or gp_EGW__ZERO____THREE____TWO____NINE____SEVEN______FOUR____SIX______ONE__ or gp_EGW__ZERO____ZERO____SIX____FIVE____EIGHT______FOUR____SIX______ONE__ or gp_EGV__NINE____FOUR____FOUR____ONE____TWO______FOUR____SIX______ONE__

9. 3-oxodotriacontanoyl-CoA synthase
   malonyl-CoA + triacontanoyl-CoA + H+ => 3-oxodotriacontanoyl-CoA + CO2 + CoA  (cytosol)
   Genes: gp_EGW__ZERO____EIGHT____ONE____TWO____TWO______FOUR____SIX______ONE__ or gp_EGV__NINE____FIVE____ZERO____FOUR____EIGHT______FOUR____SIX______ONE__ or gp_EGV__NINE____EIGHT____TWO____FOUR____NINE______FOUR____SIX______ONE__ or gp_EGW__ZERO____SEVEN____SIX____THREE____SEVEN______FOUR____SIX______ONE__ or gp_EGV__NINE____TWO____ZERO____FIVE____THREE______FOUR____SIX______ONE__ or gp_EGW__ZERO____FIVE____ZERO____SEVEN____THREE______FOUR____SIX______ONE__ or gp_EGW__ONE____ZERO____FOUR____ONE____ZERO______FOUR____SIX______ONE__

10. 3-oxodotriacontanoyl-CoA reductase
   3-oxodotriacontanoyl-CoA + NADPH + H+ => (3R)-3-hydroxydotriacontanoyl-CoA + NADP+  (cytosol)
   Genes: gp_EGW__ONE____THREE____ONE____ONE____FOUR______FOUR____SIX______ONE__ or gp_EGV__NINE____FOUR____ONE____TWO____FIVE______FOUR____SIX______ONE__

11. RXN-20342
   (3R)-3-hydroxydotriacontanoyl-CoA => trans-dotriaconta-2-enoyl-CoA + H2O  (cytosol)
   Genes: gp_EGV__NINE____FIVE____EIGHT____EIGHT____SEVEN______FOUR____SIX______ONE__ or gp_EGW__ONE____ZERO____NINE____SEVEN____FOUR______FOUR____SIX______ONE__ or gp_EGW__ZERO____TWO____ZERO____FIVE____THREE______FOUR____SIX______ONE__ or gp_EGV__NINE____SIX____FOUR____ONE____ZERO______FOUR____SIX______ONE__

12. RXN-20343
   trans-dotriaconta-2-enoyl-CoA + NADPH + H+ => dotriacontanoyl-CoA + NADP+  (cytosol)
   Genes: gp_EGW__ZERO____SIX____EIGHT____ONE____ZERO______FOUR____SIX______ONE__ or gp_EGW__ZERO____THREE____TWO____NINE____SEVEN______FOUR____SIX______ONE__ or gp_EGV__NINE____FOUR____FOUR____ONE____TWO______FOUR____SIX______ONE__ or gp_EGW__ZERO____ZERO____SIX____FIVE____EIGHT______FOUR____SIX______ONE__

13. 3-oxotetratriacontanoyl-CoA synthase
   malonyl-CoA + dotriacontanoyl-CoA + H+ => 3-oxotetratriacontanoyl-CoA + CO2 + CoA  (cytosol)
   Genes: gp_EGW__ZERO____EIGHT____ONE____TWO____TWO______FOUR____SIX______ONE__ or gp_EGV__NINE____FIVE____ZERO____FOUR____EIGHT______FOUR____SIX______ONE__ or gp_EGV__NINE____EIGHT____TWO____FOUR____NINE______FOUR____SIX______ONE__ or gp_EGW__ZERO____SEVEN____SIX____THREE____SEVEN______FOUR____SIX______ONE__ or gp_EGV__NINE____TWO____ZERO____FIVE____THREE______FOUR____SIX______ONE__ or gp_EGW__ZERO____FIVE____ZERO____SEVEN____THREE______FOUR____SIX______ONE__ or gp_EGW__ONE____ZERO____FOUR____ONE____ZERO______FOUR____SIX______ONE__

14. 3-oxotetratriacontanoyl-CoA reductase
   3-oxotetratriacontanoyl-CoA + NADPH + H+ => (3R)-3-hydroxytetratriacontanoyl-CoA + NADP+  (cytosol)
   Genes: gp_EGV__NINE____FOUR____ONE____TWO____FIVE______FOUR____SIX______ONE__ or gp_EGW__ONE____THREE____ONE____ONE____FOUR______FOUR____SIX______ONE__

15. RXN-20346
   (3R)-3-hydroxytetratriacontanoyl-CoA => trans-tetratriaconta-2-enoyl-CoA + H2O  (cytosol)
   Genes: gp_EGW__ONE____ZERO____NINE____SEVEN____FOUR______FOUR____SIX______ONE__ or gp_EGV__NINE____FIVE____EIGHT____EIGHT____SEVEN______FOUR____SIX______ONE__ or gp_EGW__ZERO____TWO____ZERO____FIVE____THREE______FOUR____SIX______ONE__ or gp_EGV__NINE____SIX____FOUR____ONE____ZERO______FOUR____SIX______ONE__

16. RXN-20347
   trans-tetratriaconta-2-enoyl-CoA + NADPH + H+ => tetratriacontanoyl-CoA + NADP+  (cytosol)
   Genes: gp_EGW__ZERO____SIX____EIGHT____ONE____ZERO______FOUR____SIX______ONE__ or gp_EGW__ZERO____THREE____TWO____NINE____SEVEN______FOUR____SIX______ONE__ or gp_EGW__ZERO____ZERO____SIX____FIVE____EIGHT______FOUR____SIX______ONE__ or gp_EGV__NINE____FOUR____FOUR____ONE____TWO______FOUR____SIX______ONE__

17. 3-oxohexatriacontanoyl-CoA synthase
   malonyl-CoA + tetratriacontanoyl-CoA + H+ => 3-oxohexatriacontanoyl-CoA + CO2 + CoA  (cytosol)
   Genes: gp_EGW__ZERO____EIGHT____ONE____TWO____TWO______FOUR____SIX______ONE__ or gp_EGV__NINE____FIVE____ZERO____FOUR____EIGHT______FOUR____SIX______ONE__ or gp_EGV__NINE____EIGHT____TWO____FOUR____NINE______FOUR____SIX______ONE__ or gp_EGW__ZERO____SEVEN____SIX____THREE____SEVEN______FOUR____SIX______ONE__ or gp_EGV__NINE____TWO____ZERO____FIVE____THREE______FOUR____SIX______ONE__ or gp_EGW__ZERO____FIVE____ZERO____SEVEN____THREE______FOUR____SIX______ONE__ or gp_EGW__ONE____ZERO____FOUR____ONE____ZERO______FOUR____SIX______ONE__

18. 3-oxohexatriacontanoyl-CoA reductase
   3-oxohexatriacontanoyl-CoA + NADPH + H+ => (3R)-3-hydroxyhexatriacontanoyl-CoA + NADP+  (cytosol)
   Genes: gp_EGW__ONE____THREE____ONE____ONE____FOUR______FOUR____SIX______ONE__ or gp_EGV__NINE____FOUR____ONE____TWO____FIVE______FOUR____SIX______ONE__

19. RXN-20350
   (3R)-3-hydroxyhexatriacontanoyl-CoA => trans-hexatriaconta-2-enoyl-CoA + H2O  (cytosol)
   Genes: gp_EGW__ONE____ZERO____NINE____SEVEN____FOUR______FOUR____SIX______ONE__ or gp_EGV__NINE____FIVE____EIGHT____EIGHT____SEVEN______FOUR____SIX______ONE__ or gp_EGW__ZERO____TWO____ZERO____FIVE____THREE______FOUR____SIX______ONE__ or gp_EGV__NINE____SIX____FOUR____ONE____ZERO______FOUR____SIX______ONE__

20. RXN-20351
   trans-hexatriaconta-2-enoyl-CoA + NADPH + H+ => hexatriacontanoyl-CoA + NADP+  (cytosol)
   Genes: gp_EGW__ZERO____SIX____EIGHT____ONE____ZERO______FOUR____SIX______ONE__ or gp_EGW__ZERO____THREE____TWO____NINE____SEVEN______FOUR____SIX______ONE__ or gp_EGW__ZERO____ZERO____SIX____FIVE____EIGHT______FOUR____SIX______ONE__ or gp_EGV__NINE____FOUR____FOUR____ONE____TWO______FOUR____SIX______ONE__